SRR9219985.asm1 (Gibbons-Lab/2021_microbiome_course_data): Central Metabolism
Organism: an organism or community that the file does not name
7 reactions and 12 genes.
The model file names no subsystems; reactions are grouped by the subsystem or pathway that their identifiers have in BiGG, VMH, KEGG or MetaCyc, so a group may be only a fragment of its pathway.

- 3-Hydroxypropanal + H+ + NADH <-> 1,3-Propanediol + NAD+ in the cytosol. 1,3-propanediol dehydrogenase (EC 1.1.1.202), encoded by k141_232_58.
- FAD + Glycerol 3-phosphate <-> Dihydroxyacetone phosphate + FADH2 in the cytosol. Glycerol-3-phosphate dehydrogenase (FAD) (EC 1.1.5.3, 1.1.99.5), encoded by k141_144_85.
- Butanoyl-CoA <-> Isobutyryl-CoA in the cytosol. Isobutyryl-CoA mutase (EC 5.4.99.13), encoded by k141_71_47.
- Myo-Inositol + NAD+ -> 2-Inosose + H+ + NADH in the cytosol. Inositol 2-dehydrogenase (EC 1.1.1.18), encoded by k141_12_71.
- Acetoacetate + Succinyl-CoA <-> Acetoacetyl-CoA + Succinate in the cytosol. 3-oxoacid CoA-transferase (Succinyl-CoA: acetoacetate) (EC 2.8.3.5), encoded by k141_71_44 or (k141_278_33 and k141_278_34).
- 2 H+ [periplasm] + Menaquinone 8 [cytosol] + Succinate [cytosol] -> Fumarate [cytosol] + 2 H+ [cytosol] + Menaquinol 8 [cytosol]. Fumarate reductase / succinate dehydrogenase (irreversible) (periplasmic, membrane potential dissipating), encoded by k141_251_150.
- ATP + Phosphate + Pyruvate -> AMP + H+ + Phosphoenolpyruvate + Diphosphate in the cytosol. Pyruvate,phosphate dikinase. (EC 2.7.9.1), encoded by k141_189_39 or k141_210_89 or k141_37_19 or k141_70_88.

Genes: k141_232_58, k141_251_150, k141_144_85, k141_71_47, k141_12_71, k141_71_44, k141_278_33, k141_278_34, k141_189_39, k141_210_89, k141_37_19, k141_70_88